One subsystem of 1496.5992.PATRIC.KEGGprot.bhi (csbl/cdifficile_diet_interactions), a genome-scale metabolic model of an organism or community that the file does not name: 40 reactions.
The model file names no subsystems; reactions are grouped by the subsystem or pathway that their identifiers have in BiGG, VMH, KEGG or MetaCyc, so a group may be only a fragment of its pathway.

reaction | equation | compartment | EC | gene rule | PMID
L-tyrosine transport via diffusion (extracellular to periplasm) | L-Tyrosine [extracellular] <=> L-Tyrosine [cytosol] | several | - | - | -
L-arginine transport via diffusion (extracellular to periplasm) | L-Arginine [extracellular] <=> L-Arginine [cytosol] | several | - | - | -
sodium independent glutamine/arginine exchange | L-Arginine [extracellular] + L-Glutamine [extracellular] <=> L-Arginine [cytosol] + L-Glutamine [cytosol] | several | - | - | -
L-isoleucine transport via diffusion (extracellular to periplasm) | L-Isoleucine [extracellular] <=> L-Isoleucine [cytosol] | several | - | - | -
RXN0-5267.cp | 4 H+ [extracellular] <=> 4 H+ [cytosol] | several | - | - | -
sodium proton antiporter (H:NA is 1.5) (periplasm) | 2 Na+ [extracellular] + 3 H+ [extracellular] <=> 2 Na+ [cytosol] + 3 H+ [cytosol] | several | - | - | -
tryptophan uptake | L-Tryptophan [extracellular] <=> L-Tryptophan [cytosol] | several | - | - | -
Cotransport of L-methionine and H+ | 2 L-Methionine [extracellular] + 2 H+ [extracellular] <=> 2 L-Methionine [cytosol] + 2 H+ [cytosol] | several | - | - | -
Chloride/Proton Antiport | 2 Cl- [extracellular] + H+ [extracellular] <=> H+ [cytosol] + 2 Cl- [cytosol] | several | - | - | -
sucrose transport via PEP:Pyr PTS | Sucrose [extracellular] + Phosphoenolpyruvate [cytosol] <=> Pyruvate [cytosol] + 6-Phosphosucrose [cytosol] | several | - | - | -
calcium (Ca+2) transport via diffusion (extracellular to periplasm) | Ca2+ [extracellular] <=> Ca2+ [cytosol] | several | - | - | -
Cotransport of L-histidine and H+ | 2 L-Histidine [extracellular] + 2 H+ [extracellular] <=> 2 H+ [cytosol] + 2 L-Histidine [cytosol] | several | - | - | -
Cotransport of L-leucine and H+ | 2 H+ [extracellular] + 2 L-Leucine [extracellular] <=> 2 L-Leucine [cytosol] + 2 H+ [cytosol] | several | - | - | -
cobalt (Co+2) transport via diffusion (extracellular to periplasm) | Co2+ [extracellular] <=> Co2+ [cytosol] | several | - | - | -
Cotransport of L-phenylalanine and H+ | 2 L-Phenylalanine [extracellular] + 2 H+ [extracellular] <=> 2 L-Phenylalanine [cytosol] + 2 H+ [cytosol] | several | - | - | -
L-lysine transport via diffusion (extracellular to periplasm) | L-Lysine [extracellular] <=> L-Lysine [cytosol] | several | - | - | -
TRANS-RXN0-240.cp | BIOT [extracellular] <=> BIOT [cytosol] | several | - | - | -
MAN6P transport in/out via proton symport | D-mannose-6-phosphate [extracellular] + H+ [extracellular] <=> H+ [cytosol] + D-mannose-6-phosphate [cytosol] | several | - | - | -
Mannose-6-phosphate transport via phosphate antiport (periplasm) | 2 Phosphate [extracellular] + D-mannose-6-phosphate [extracellular] <=> 2 Phosphate [cytosol] + D-mannose-6-phosphate [cytosol] | several | - | - | -
manganese transport in via permease (no H+) | Mn2+ [extracellular] <=> Mn2+ [cytosol] | several | - | - | -
Hypoxanthine transport (periplasm) | HYXN [extracellular] <=> HYXN [cytosol] | several | - | - | -
Riboflavin permease | Riboflavin [extracellular] <=> Riboflavin [cytosol] | several | - | - | -
Trans-Rxnbwi-115362.Ce.Maizeexp.Val_Val | L-Valine [extracellular] <=> L-Valine [cytosol] | several | - | - | -
- | L-Glutamate [extracellular] + L-Proline [extracellular] <=> L-Glutamate [cytosol] + L-Proline [cytosol] | several | - | - | -
Folate Transport (Plasma Membrane) | Folate [extracellular] <=> Folate [cytosol] | several | - | - | -
nitrite Reductase (Ubiquinole-8, periplasm) | 3 Ubiquinol-8 [extracellular] + H+ [extracellular] + Nitrite [extracellular] => 2 H2O [cytosol] + NH3 [cytosol] + 3 Ubiquinone-8 [cytosol] | several | - | - | -
TRANS-RXN0-205.cp | Pyridoxol [extracellular] <=> Pyridoxol [cytosol] | several | - | - | -
Pantothenate transport via diffusion (extracellular to periplasm) | PAN [extracellular] <=> PAN [cytosol] | several | - | - | -
Nicotinamide Transport | Nicotinamide [extracellular] <=> Nicotinamide [cytosol] | several | - | - | -
cytosine transport via diffusion (extracellular to periplasm) | Cytosine [extracellular] <=> Cytosine [cytosol] | several | - | - | -
Trithionate Reductase | Trithionate [extracellular] + Ubiquinol-8 [extracellular] <=> Sulfite [cytosol] + H2S2O3 [cytosol] + Ubiquinone-8 [cytosol] | several | - | - | -
magnesium transport in/out via permease (no H+) | Mg [extracellular] <=> Mg [cytosol] | several | 1.A.35.-.- | - | -
Cotransport of L-alanine and H+ | 2 L-Alanine [extracellular] + 2 H+ [extracellular] <=> 2 L-Alanine [cytosol] + 2 H+ [cytosol] | several | - | - | -
Trans-Rxnbwi-115637.Ce.Maizeexp.Thr_Thr | H+ [extracellular] + L-Threonine [extracellular] <=> H+ [cytosol] + L-Threonine [cytosol] | several | - | - | -
Cotransport of L-cysteine and H+ | 2 H+ [extracellular] + 2 L-Cysteine [extracellular] <=> 2 H+ [cytosol] + 2 L-Cysteine [cytosol] | several | - | - | -
Cotransport of L-serine and H+ | 2 L-Serine [extracellular] + 2 H+ [extracellular] <=> 2 L-Serine [cytosol] + 2 H+ [cytosol] | several | - | - | -
Trans-Rxnbwi-115637.Ce.Maizeexp.Asn_Asn | H+ [extracellular] + L-Asparagine [extracellular] <=> H+ [cytosol] + L-Asparagine [cytosol] | several | - | - | -
D-glucose transport via PEP:Pyr PTS (periplasm) | D-Glucose [extracellular] + Phosphoenolpyruvate [cytosol] => Pyruvate [cytosol] + D-glucose-6-phosphate [cytosol] | several | - | - | -
Cotransport of L-glycine and H+ | 2 Glycine [extracellular] + 2 H+ [extracellular] <=> 2 Glycine [cytosol] + 2 H+ [cytosol] | several | - | - | -
L-asparate transport via proton symport (3 H) | L-Aspartate [extracellular] + 3 H+ [extracellular] <=> L-Aspartate [cytosol] + 3 H+ [cytosol] | several | - | - | -

Subsystem: Transport